One subsystem of output_orthofinder_from_ec042 (PaulineGHG/aucomana), a genome-scale metabolic model of an organism or community that the file does not name: 8 reactions and 23 genes.

- ATP + acetate ⇌ ADP + acetyl phosphate in the cytosol. Acetate kinase, encoded by (UTI89_C3550) or (UTI89_C2579).
- phosphate + acetyl-CoA ⇌ acetyl phosphate + CoA in the cytosol. phosphate acetyltransferase, encoded by UTI89_C2581.
- H+ + formate → CO2 + H2 in the cytosol. formate hydrogenlyase, encoded by (UTI89_C3083) or (UTI89_C3084) or (UTI89_C3082) or (UTI89_C3087) or (UTI89_C3086) or (UTI89_C3085).
- (S)-malate ⇌ H2O + fumarate in the cytosol. fumarate hydratase class I, anaerobic, encoded by (UTI89_C1799) or (UTI89_C1800) or (UTI89_C4715).
- a menaquinol + fumarate ⇌ a menaquinone + succinate in the cytosol. fumarate reductase, encoded by (UTI89_C4753) or (UTI89_C4751) or (UTI89_C4752) or (UTI89_C4754).
- (S)-malate + NAD+ ⇌ oxaloacetate + NADH + H+ in the cytosol. NAD-dependent malic enzyme, encoded by (UTI89_C3667) or (UTI89_C1697).
- (R)-methylmalonyl-CoA ⇌ succinyl-CoA in the cytosol. methylmalonyl-CoA mutase, encoded by UTI89_C3303.
- formate + acetyl-CoA ⇌ pyruvate + CoA in the cytosol. formate acetyltransferase 2, encoded by (UTI89_C0826) or (UTI89_C0974) or (UTI89_C4542 and UTI89_C4964).

Genes: UTI89_C3550, UTI89_C2579, UTI89_C3083, UTI89_C3084, UTI89_C3082, UTI89_C3087, UTI89_C3086, UTI89_C3085, UTI89_C1799, UTI89_C1800, UTI89_C4715, UTI89_C3667, UTI89_C1697, UTI89_C3303, UTI89_C2581, UTI89_C0826, UTI89_C0974, UTI89_C4542, UTI89_C4964, UTI89_C4753, UTI89_C4751, UTI89_C4752, UTI89_C4754

Subsystem: (S)-lactate fermentation to propanoate, acetate and hydrogen